Nitrogen cycle - Sporosarcina oncorhynchi
KEGG pathway sow01310
Organism: Sporosarcina oncorhynchi (Prokaryotes > Bacteria > Bacilli > Sporosarcina)
Genes are placed on KEGG's reference pathway by orthology. The organism may not use every step.
Class: Pathway map

Dissimilatory nitrate reduction, nitrate => ammonia (module M00530, partly present):
1. Nitrate => Nitrite. Nitrite + Acceptor + H2O <=> Nitrate + Reduced acceptor (R00798, EC 1.7.99.-). Catalysed by nitrate reductase / nitrite oxidoreductase, alpha subunit: QWT69_01610; nitrate reductase / nitrite oxidoreductase, beta subunit: narH (QWT69_01615); nitrate reductase gamma subunit: narI (QWT69_01625). Alternatively: Nitrate + Hydroquinone <=> Nitrite + Quinone + H2O (R09497, EC 1.7.5.1). Catalysed by nitrate reductase / nitrite oxidoreductase, alpha subunit: QWT69_01610; nitrate reductase / nitrite oxidoreductase, beta subunit: narH; nitrate reductase gamma subunit: narI.
2. Nitrite => Ammonia. Reaction R00787 or R05712. No gene is listed for this step.
